C5-Branched dibasic acid metabolism - Phaeobacter sp. LSS9
KEGG pathway phq00660
Organism: Phaeobacter sp. LSS9 (Prokaryotes > Bacteria > Alphaproteobacteria > Phaeobacter)
Projected from a reference pathway through KEGG orthologs, so not all of it need apply to this organism.
Class: Metabolism > Carbohydrate metabolism

[Isoleucine biosynthesis, pyruvate => 2-oxobutanoate (module M00535, partly present)]
(1) Pyruvate => (R)-2-Methylmalate. Reaction R07399. No gene is listed for this step.
(2) (R)-2-Methylmalate <=> 2-Methylmaleate. (R)-2-Methylmalate <=> 2-Methylmaleate + H2O (R03896, EC 4.2.1.35). Catalysed by 3-isopropylmalate/(R)-2-methylmalate dehydratase large subunit: leuC (D1820_09580); 3-isopropylmalate/(R)-2-methylmalate dehydratase small subunit: leuD (D1820_09585).
(3) 2-Methylmaleate <=> D-erythro-3-Methylmalate. 2-Methylmaleate + H2O <=> D-erythro-3-Methylmalate (R03898, EC 4.2.1.35). Catalysed by 3-isopropylmalate/(R)-2-methylmalate dehydratase large subunit: leuC; 3-isopropylmalate/(R)-2-methylmalate dehydratase small subunit: leuD.
(4) D-erythro-3-Methylmalate <=> 2-Oxobutanoate. 2-Oxobutanoate + CO2 + NADH + H+ <=> D-erythro-3-Methylmalate + NAD+ (R00994, EC 1.1.1.85). Catalysed by 3-isopropylmalate dehydrogenase: leuB (D1820_09605).

[Further reactions]
  Pyruvate => Parapyruvate. Parapyruvate <=> 2 Pyruvate (R00008, EC 4.1.3.17). Catalysed by 4-hydroxy-4-methyl-2-oxoglutarate aldolase: D1820_15535.
  Pyruvate => (S)-2-Acetolactate. (S)-2-Acetolactate + CO2 <=> 2 Pyruvate (R00226, EC 2.2.1.6). Catalysed by acetolactate synthase I/II/III large subunit: D1820_17530, D1820_05580, D1820_02205; acetolactate synthase I/III small subunit: D1820_05585.
  Propanoyl-CoA + Glyoxylate <=> L-erythro-3-Methylmalyl-CoA (R00934, EC 4.1.3.24). Catalysed by malyl-CoA/(S)-citramalyl-CoA lyase: D1820_09925.
  L-erythro-3-Methylmalyl-CoA <=> 2-Methylfumaryl-CoA. L-erythro-3-Methylmalyl-CoA <=> 2-Methylfumaryl-CoA + H2O (R05076, EC 4.2.1.148). Catalysed by 2-methylfumaryl-CoA hydratase: D1820_14710.
  Itaconate <=> Itaconyl-CoA. ATP + Itaconate + CoA <=> ADP + Orthophosphate + Itaconyl-CoA (R02404, EC 6.2.1.5). Catalysed by succinyl-CoA synthetase alpha subunit: D1820_14660; succinyl-CoA synthetase beta subunit: D1820_14670.
  (3S)-Citramalyl-CoA <=> Pyruvate. (3S)-Citramalyl-CoA <=> Acetyl-CoA + Pyruvate (R00237, EC 4.1.3.25). Catalysed by malyl-CoA/(S)-citramalyl-CoA lyase: D1820_09925.
